Pathway: Nucleotide excision repair - Helicobacter pylori HPAG1
KEGG pathway hpa03420
Organism: Helicobacter pylori HPAG1 (Prokaryotes > Bacteria > Campylobacterota > Helicobacter)
Projected from a reference pathway through KEGG orthologs, so not all of it need apply to this organism.
Class: Genetic Information Processing > Replication and repair

## Genes
  HPAG1_1490: transcription-repair coupling factor [K03723; EC 5.6.2.4]
  HPAG1_0690: excinuclease ABC subunit A [K03701]
  HPAG1_1053: excinuclease ABC subunit B [K03702]
  HPAG1_0807: excinuclease ABC subunit C [K03703]
  HPAG1_0893: rep helicase, single-stranded DNA-dependent ATPase [K03657; EC 5.6.2.4]
  HPAG1_1435: DNA helicase II [K03657; EC 5.6.2.4]
  HPAG1_0596: DNA ligase [K01972; EC 6.5.1.2]
